# Carbapenem biosynthesis - Psychrobacter sp. G
KEGG pathway pso00332
Organism: Psychrobacter sp. G (Prokaryotes > Bacteria > other Gammaproteobacteria > Psychrobacter)
Genes are placed on KEGG's reference pathway by orthology. The organism may not use every step.
Class: Metabolism > Biosynthesis of other secondary metabolites

Carbapenems are broad-spectrum beta-lactam antibiotics, which are often considered as the antibiotics of last resort. A naturally occurring carbapenem, thienamycin, was first discovered in Streptomyces cattleya. This diagram shows how a simple carbapenem, carbapenem-3-carboxylate, is synthesized from malonyl-CoA and pyrroline-5-carboxylate. For structurally complex carbapenems, such as thienamycin, olivanic acid, epi-thienamycin and carbapenems of the OA-6129 group, uncertainty remains about the mechanism and timing for the inversion of the C-5 carbapenam bridgehead, the desaturation of the C-2/C-3 bond and the attachment of the C-2 and C-6 side chains.

Reactions
* L-Glutamate => L-Glutamyl 5-phosphate. ATP + L-Glutamate <=> ADP + L-Glutamyl 5-phosphate (R00239, EC 2.7.2.11). Catalysed by glutamate 5-kinase: PSYCG_08670.
* L-Glutamyl 5-phosphate => L-Glutamate 5-semialdehyde. L-Glutamate 5-semialdehyde + Orthophosphate + NADP+ <=> L-Glutamyl 5-phosphate + NADPH + H+ (R03313, EC 1.2.1.41). Catalysed by glutamate-5-semialdehyde dehydrogenase: proA (PSYCG_01860).
